One subsystem of iRC1080-Chapman2 (AaronGao95/MNA), a genome-scale metabolic model of an organism or community that the file does not name: 11 reactions and 12 genes.

- 5-Methylthioadenosine + H+ + Spermine <-> S-Adenosylmethioninamine + Spermidine in the chloroplast. S-adenosylmethioninamine:spermidine 3-aminopropyltransferase (EC 2.5.1.16, 2.5.1.22), encoded by CRv4_Au5.s6.g12425.t1.
- H2O + O2 + Spermidine -> 1,3-Diaminopropane + 4-Aminobutanal + Hydrogen peroxide in the chloroplast. spermidine dehydrogenase, encoded by CRv4_Au5.s1.g1280.t1.
- 1,3-Diaminopropane + H2O + O2 -> beta-Aminopropion aldehyde + Hydrogen peroxide + Ammonium in the chloroplast. primary-amine oxidase, encoded by CRv4_Au5.s1.g987.t1.
- beta-Aminopropion aldehyde + H2O + Nicotinamide adenine dinucleotide -> beta-Alanine + 2 H+ + Nicotinamide adenine dinucleotide - reduced in the chloroplast. 3-aminopropanal:NAD+ oxidoreductase, encoded by CRv4_Au5.s12.g3076.t1.
- Anserine + H2O -> beta-Alanine + N(pai)-Methyl-L-histidine in the cytosol. beta-Alanine dipeptidase (EC 3.4.13.20, 3.4.13.5), encoded by CRv4_Au5.s12.g3012.t1.
- beta-Alanine + ATP + (R)-Pantoate -> AMP + 2 H+ + (R)-Pantothenate + Diphosphate in the cytosol. pantoate---beta-alanine ligase (EC 6.3.2.1), encoded by CRv4_Au5.s2.g8605.t2.
- L-Carnosine + H2O -> beta-Alanine + L-Histidine in the chloroplast. Histidine dipeptidase, encoded by CRv4_Au5.s13.g5199.t1.
- Flavin adenine dinucleotide oxidized + Propanoyl-CoA <-> Flavin adenine dinucleotide reduced + Propenoyl-CoA in the mitochondria. Propanoyl-CoA:(acceptor) 2,3-oxidoreductase (EC 1.3.8.7), encoded by CRv4_Au5.s11.g2419.t1 or CRv4_Au5.s16.g6569.t1.
- 5,6-dihydrouracil + Nicotinamide adenine dinucleotide phosphate <-> H+ + Nicotinamide adenine dinucleotide phosphate - reduced + Uracil in the cytosol. dihydropyrimidine dehydrogenase (NADP+), encoded by CRv4_Au5.s13.g4640.t1.
- 5,6-dihydrouracil + H2O <-> N-Carbamoyl-beta-alanine in the cytosol. dihydropyrimidinase (EC 3.5.2.2), encoded by CRv4_Au5.s2.g8740.t1.
- N-Carbamoyl-beta-alanine + H+ + H2O -> beta-Alanine + CO2 + Ammonium in the cytosol. beta-ureidopropionase (EC 3.5.1.6), encoded by CRv4_Au5.s1.g1425.t1.

Subsystem: beta-Alanine metabolism